Reactions with no subsystem in an organism or community that the file does not name (part 1 of 3)
Subsystem of output-no-genes (NIB-SI/skm-pss-adapters), a genome-scale metabolic model of an organism or community that the file does not name. It holds 427 reactions.

- VPg + TUBA2[AT1G50010] => TUA2|VPg in the cytoplasm. rx00662, no gene assigned. To gain insights about the interaction between potyviral NIa and the host cell during infection, we constructed Tobacco etch virus (TEV, genus Potyvirus) infectious clones in which the VPg or the NIaPro domains of NIa were tagged with the affinity polypeptide Twin-Strep-tag and identified the host proteins targeted by the viral proteins by affinity purification followed by mass spectrometry analysis (AP-MS).
- TCP8[AT1G58100] + NAC019[AT1G52890] => NAC019|TCP8 in the nucleus. rx00439, no gene assigned. We also detected strong interactions between TCP8 and SAR deficient 1 (SARD1), WRKY family transcription factor 28 (WRKY28), NAC (NAM/ATAF1,ATAF2/CUC2) family transcription factor 019 (NAC019)
- IAA-Leu => IAA in the cytoplasm. rx00442, no gene assigned. hemical details of IAA homeostasis.Several enzymes hydrolyse IAA–amino acid conjugates to free IAA: IAA–LEUCINE RESISTANT1 (ILR1; Bartel and Fink, 1995), ILR1 homologues, ILR1-LIKE1 (ILL1), ILL2 (Bartel and Fink, 1995; LeClere et al., 2002), IAA–ALANINE RESISTANT3 (IAR3), ILL3, and ILL5 (Davies et al., 1999).
- IAA => IAA-Asp in the cytoplasm. rx00458, no gene assigned. The AtGH3-9 gene is involved in the regulation of the primary root growth of Arabidopsis, the overexpressed strains of GH3-8 showed decreased IAA level and increased IAA-Asp level, abnormal development morphology and growth retardation.
- IAA => oxIAA in the cytoplasm. rx00754, no gene assigned. DIOXYGENASE FOR AUXIN OXIDATION 1 (DAO1) catalyzes formation of oxIAA in vitro and in vivo and that this mechanism regulates auxin homeostasis and plant growth
- BIK1[AT2G39660] (s_BIK1_cyt_p) => BIK1[AT2G39660] (s_BIK1_cyt_pa) in the cytoplasm. rx00445, no gene assigned. Therefore, we then investigated whether SIK1 associates with BIK1. To test this hypothesis, we expressed BIK1-FLAG and HA-SIK1 in Arabidopsis and performed
- PEPR1|PEP1 + BIK1[AT2G39660] => BIK1|PEPR1|PEP1 in the cytoplasm. rx00513, no gene assigned. Following ligand perception, PRR triggers downstream signaling events involving dynamic protein association/ dissociation in the receptor complexes. The LRR-RLK BRI1-ASSOCIATED RECEPTOR KINASE1 (BAK1) (and related SOMATIC EMBRYOGENESIS RECEP- TOR KINASEs (SERKs)), initially described as a co-receptor for the LRR-RLK brassinosteroid receptor BRI1 [6–8], is recruited to LRR-RLK PRRs such as FLAGEL- LIN SENSING2 (FLS2), ELONGATION FACTOR (EF)-TU RECEPTOR (EFR), and PEP RECEPTOR1 (PEPR1)/PEPR2, which recognize the bacterial MAMPs flagellin (flg22 epitope) and EF-Tu (elf18 epitope) and endogenous P
- TIP1-2[AT3G26520] + VPg => TIP1-2|VPg in the cytoplasm. rx00670, no gene assigned. To gain insights about the interaction between potyviral NIa and the host cell during infection, we constructed Tobacco etch virus (TEV, genus Potyvirus) infectious clones in which the VPg or the NIaPro domains of NIa were tagged with the affinity polypeptide Twin-Strep-tag and identified the host proteins targeted by the viral proteins by affinity purification followed by mass spectrometry analysis (AP-MS).
- MeIAA => IAA in the cytoplasm. rx00448, no gene assigned. Conversion to MeIAA, likely by IAA CARBOXYMETHYLTRANSFERASE1 (IAMT1) in Arabidopsis (Zubieta et al., 2003; Qin et al., 2005), results in a non-polar modified auxin that is proba-bly capable of transporter-independent movement (Li et al., 2008; Yang et al., 2008).
- RBOH[AT1G09090,AT1G19230,AT1G64060,AT3G45810,AT4G11230,AT4G25090,AT5G07390,AT5G47910,AT5G51060,AT5G60010,SOTUB06G025550.1.1,SOTUB06G025580.1.1,SOTUB08G028720.1.1] (s_RBOH_ap_p) => RBOH[AT1G09090,AT1G19230,AT1G64060,AT3G45810,AT4G11230,AT4G25090,AT5G07390,AT5G47910,AT5G51060,AT5G60010,SOTUB06G025550.1.1,SOTUB06G025580.1.1,SOTUB08G028720.1.1] (s_RBOH_ap_pa) in the apoplast. rx00449, no gene assigned. RBOHD, where the synthetic peptide GILRGANS(p)DT(p)NSDTESI was phosphorylated by DORN1-KD in the KiC assay; we verified the DORN1–RBOHD interaction by Co-IP assays in wild-type protoplasts, where a HA-tagged DORN1 was co-expressed with a Myc-tagged RBOHD either with or without the addition of ATP; we incubated N-terminal, recombinant RBOHD protein with the purified DORN1 kinase domain and assayed for phosphorylation by radiolabeling with 32P-ATP.
- RBOH[AT1G09090,AT1G19230,AT1G64060,AT3G45810,AT4G11230,AT4G25090,AT5G07390,AT5G47910,AT5G51060,AT5G60010,SOTUB06G025550.1.1,SOTUB06G025580.1.1,SOTUB08G028720.1.1] (s_RBOH_ap_p) => RBOH[AT1G09090,AT1G19230,AT1G64060,AT3G45810,AT4G11230,AT4G25090,AT5G07390,AT5G47910,AT5G51060,AT5G60010,SOTUB06G025550.1.1,SOTUB06G025580.1.1,SOTUB08G028720.1.1] (s_RBOH_ap_pa) in the apoplast. rx00451, no gene assigned. To investigate whether SIK1 directly regulates RBOHD, we first expressed SIK1 and RBOHD in Arabidopsis and performed coIP to test their interaction. A specific signal for HA-SIK1 was clearly observed in the FLAG-RBOHD immunoprecipitate
- BSU1[AT1G03445] (s_BSU1_cyt_p) => BSU1[AT1G03445] (s_BSU1_cyt_pa) in the cytoplasm. rx00736, no gene assigned. Consistent with the previous report, phosphorylation by CDG1 increased the interaction of WT BSU1 with BIN2
- PR1[AT2G14580,AT2G14610,SOTUB09G006090.1.1,SOTUB09G006100.1.1,SOTUB09G006110.1.1] (s_PR1_cyt_pa) => PR1[AT2G14580,AT2G14610,SOTUB09G006090.1.1,SOTUB09G006100.1.1,SOTUB09G006110.1.1] (s_PR1_cyt_p) in the cytoplasm. rx00210, no gene assigned.
- PR1[AT2G14580,AT2G14610,SOTUB09G006090.1.1,SOTUB09G006100.1.1,SOTUB09G006110.1.1] + cholesterol => PR1|cholesterol in the cytoplasm. rx00884, no gene assigned. Sterol-binding activity of PR-1 proteins is essential for antimicrobial activity for sterol auxotrophic pathogens such as phytophtora
- MAPKKK8[AT4G08500] (s_MAPKKK8_cyt_p) => MAPKKK8[AT4G08500] (s_MAPKKK8_cyt_pa) in the cytoplasm. rx00737, no gene assigned. Our observations of direct interaction between BSU1 and MEKK1 support a model that BSU1 activates MEKK1 by dephosphorylating its auto-regulatory domain.
- HSP90[AT2G04030,AT3G07770,AT4G24190,AT5G52640,AT5G56000,AT5G56010,AT5G56030] + SGT1[AT4G11260,AT4G23570] + HSP70[AT3G12580] => HSP70|HSP90|SGT1 in the cytoplasm. rx00729, no gene assigned. SGT1b–HSP70–HSP90 chaperones play a key role in JA–COR signalling
- COI1[AT2G39940] (s_COI1_cyt_p) => COI1[AT2G39940] (s_COI1_cyt_pa) in the cytoplasm. rx00730, no gene assigned. JA–COR receptor COI1 is a client protein of SGT1b–HSP70–HSP90 chaperone complexes
- TIR1[AT3G62980] (s_TIR1_cyt_p) => TIR1[AT3G62980] (s_TIR1_cyt_pa) in the cytoplasm. rx00731, no gene assigned. The auxin receptor TIR1 is also a client protein of SGT1b
- CDPK[AT1G35670,AT2G17290,AT3G10660,AT4G09570,AT4G35310,AT5G04870,SOTUB12G031760.1.1] (s_CDPK_cyt_p) => CDPK[AT1G35670,AT2G17290,AT3G10660,AT4G09570,AT4G35310,AT5G04870,SOTUB12G031760.1.1] (s_CDPK_cyt_pa) in the cytoplasm. rx00732, no gene assigned. The kinase activity of AK1-6H was stimulated by Ca2+ (up to 127-fold)
- CO2-deficiency (s_CO2deficiency_chl_pr) => CO2-deficiency (s_CO2deficiency_chl_pra) in the chloroplast. rx00614, no gene assigned. PMID 35513717. The submergence of plant tissues impedes cellular access to O2 and CO2 , which can severely disrupt metabolism
- NAC92[AT5G39610] (s_NAC92_cyt_p) => NAC92[AT5G39610] (s_NAC92_cyt_pa) in the cytoplasm. rx00733, no gene assigned. CPK1 phosphorylates ORE1 within an intrinsically disordered region located at the C-terminal transcription regulatory domain of the ORE1 protein and controls transactivation
- CI + AGO1[AT1G48410] => AGO1,5,7,10|CI in the cytoplasm. rx00200, no gene assigned.
- BSU1[AT1G03445] (s_BSU1_cyt_p) => BSU1[AT1G03445] (s_BSU1_cyt_pa) in the cytoplasm. rx00735, no gene assigned. These results demonstrate that BIK1 phosphorylates the Ser251 residue of BSU1 in response to flagellin–FLS2 signalling
- CPIP[AT1G10350,AT3G08910] + CP => CP|CPIP in the cytoplasm. rx00201, no gene assigned.
- ATG13A[AT3G49590] (s_ATG13A_cyt_pa) => ATG13A[AT3G49590] (s_ATG13A_cyt_p) in the cytoplasm. rx00546, no gene assigned. PMID 26801615, 29986898. We demonstrated that ATG13 was directly phosphorylated by mTOR [...] Based on these results, we conclude that phosphorylation of ATG13 on Ser-224 and Ser-258 inhibits autophagy initiation
- HC-Pro + DXPS2[AT4G15560] => DXPS2|HC-Pro in the cytoplasm. rx00204, no gene assigned.
- CML12[AT2G41100] (s_CML12_cyt_p) => CML12[AT2G41100] (s_CML12_cyt_pa) in the cytoplasm. rx00738, no gene assigned. TCH3 binding to PID is Ca2+ dependent
- PID[AT2G34650] + CML12[AT2G41100] => CML12|PID in the cytoplasm. rx00739, no gene assigned. TCH3 binding to PID is Ca2+ dependent
- HC-Pro + ATPB[ATCG00480] => ATPB|HC-Pro in the cytoplasm. rx00205, no gene assigned.
- TGA2,5,6[AT3G12250,AT5G06950,AT5G06960] + SCL14[AT1G07530] => SCL14|TGA2,5,6 in the nucleus. rx00156, no gene assigned.
- RIN4[AT3G25070] + NDR1[AT3G20600] => NDR1|RIN4 in the cytoplasm. rx00055, no gene assigned.
- VPg + OBE1[AT3G07780] => OBE1|VPg in the cytoplasm. rx00226, no gene assigned.
- RH8[AT4G00660] + VPg => RH8|VPg in the cytoplasm. rx00227, no gene assigned.
- ETR[AT1G04310,AT1G66340,AT2G40940,AT3G04580,AT3G23150] (s_ETR_er_p) => ETR[AT1G04310,AT1G66340,AT2G40940,AT3G04580,AT3G23150] (s_ETR_er_pa) in the endoplasmic reticulum. rx00005, no gene assigned.
- PBP1[AT5G54490] (s_PBP1_cyt_p) => PBP1[AT5G54490] (s_PBP1_cyt_pa) in the cytoplasm. rx00740, no gene assigned. PBP1 binding to PID is enhanced by Ca2+
- PBP1[AT5G54490] + PID[AT2G34650] => PBP1|PID in the cytoplasm. rx00741, no gene assigned. PBP1 binding to PID is enhanced by Ca2+
- CTR|ETR (s_CTRETR_er_c) => CTR|ETR (s_CTRETR_er_ca) in the endoplasmic reticulum. rx00007, no gene assigned.
- HC-Pro + MIND1[AT5G24020] => HC-Pro|MIND1 in the cytoplasm. rx00207, no gene assigned. We demonstrated that HC-Pro reduces the ATPase activity of NtMinD and enlarged chloroplasts are observed in HC-Pro transgenic tobacco.
- D14[AT3G03990] (s_D14_cyt_p) => D14[AT3G03990] (s_D14_cyt_pa) in the cytoplasm. rx00318, no gene assigned.
- MAX2[AT2G42620] + D14[AT3G03990] + SCF => D14|MAX2|SCF in the cytoplasm. rx00319, no gene assigned.
- KRP1[AT4G27280] (s_KRP1_cyt_p) => KRP1[AT4G27280] (s_KRP1_cyt_pa) in the cytoplasm. rx00742, no gene assigned. The CD-spec analysis suggested that CMI1 can bind Ca2+ at free Ca2+ concentrations ranging between 10−9 and 10−8 M
- KRP1[AT4G27280] + ICR1[AT1G17140] => CMI1|ICR1 in the cytoplasm. rx00743, no gene assigned. His-ICR1 was immunoprecipitated together with His-CMI1 using anti-CMI1 antibodies in the presence of Ca2+
- REM12[AT2G24680] + VPg => REM12|VPg in the cytoplasm. rx00520, no gene assigned. Then the interaction of REM1.2 with VPg was further confirmed by Y2H (Fig. 6b), Co-IP (Fig. 6c) and BiFC assays (Fig. 6d)
- DELLA[AT1G14920,AT1G66350,AT2G01570,AT3G03450,AT5G17490] + JAZ[AT1G17380,AT1G19180,AT1G30135,AT1G48500,AT1G70700,AT1G72450,AT1G74950,AT2G34600,AT3G17860,AT3G43440,AT5G13220,AT5G20900] => DELLA|JAZ in the nucleus. rx00159, no gene assigned.
- CI + VPg => CI|VPg in the cytoplasm. rx00636, no gene assigned. The present BiFC study clearly demonstrates a CI self-interaction and interactions with all of the other PPV proteins directly in planta.
- VPg + EIF4E1[AT4G18040] => EIF4E|VPg in the cytoplasm. rx00521, no gene assigned. we resolved the structure of VPg, revealing a previously unknown 3-dimensional (3D) fold, and characterized the VPg–eIF4E complex using NMR and biophysical techniques
- MYC2[AT1G32640] + DELLA[AT1G14920,AT1G66350,AT2G01570,AT3G03450,AT5G17490] => DELLA|MYC in the nucleus. rx00162, no gene assigned.
- LECRK19[AT5G60300] (s_LECRK19_cyt_p) => LECRK19[AT5G60300] (s_LECRK19_cyt_pa) in the cytoplasm. rx00455, no gene assigned. PMID 24436418. The extracellular domain of DORN1 was incubated with the indicated concentrations of radiolabeled ATP for 30 min; Samples containing 25 nM radio- labeled ATP in the presence of 10 nM to 10 mM of the unlabeled nucleotides were assayed for specific binding of labeled ATP;in planta ATP-binding assay using Arabidopsis protoplasts
- HC-Pro + EIF4E1[AT4G18040] => EIF4E|HC-Pro in the cytoplasm. rx00522, no gene assigned. Here we show that HCpro of Potato virus A (PVA) interacts with both eIF4E and eIF(iso)4E
- IAA => IAA-Glu in the chloroplast. rx00457, no gene assigned. Only a fraction of IAA conjugates such as IAA–Ala, IAA–Leu, IAA–Phe, and others are hydrolysed back to free IAA via auxin amino acid conjugate hydrolases, whereas amino acid conjugates with IAA–Asp and IAA–Glu are thought to be precursors for a degradation pathway.
- PAA2[AT2G05840] + HC-Pro => HC-Pro|PAA2 in the cytoplasm. rx00211, no gene assigned.
- BSU1[AT1G03445] (s_BSU1_cyt_p) => BSU1[AT1G03445] (s_BSU1_cyt_pa) in the cytoplasm. rx00744, no gene assigned. the brassinosteroid hormone receptor BRASSINOSTEROID INSENSITIVE 1 (BRI1) and the flagellin receptor FLAGELLIN SENSING 2 (FLS2), regulate downstream glycogen synthase kinase 3 (GSK3) and mitogen-activated protein (MAP) kinases, respectively, through phosphocoding of the BRI1-SUPPRESSOR1 (BSU1) phosphatase.
- PBB2[AT5G40580] + HC-Pro => HC-Pro|PBB2 in the cytoplasm. rx00212, no gene assigned.
- Phe + L-Dopa => DOPAL + PAA in the cytoplasm. rx00460, no gene assigned.
- EDS1[AT3G48090] (s_EDS1_cyt_pa) => EDS1[AT3G48090] (s_EDS1_cyt_p) in the cytoplasm. rx00524, no gene assigned. Upon pathogen infection, EIJ1 relocalized from the chloroplast to the cytoplasm, where it interacted with EDS1, thereby restricting pathogen-triggered trafficking of EDS1 to the nucleus and compromising resistance at an early infection stage. [...] The interaction between EIJ1 and EDS1 represses the nuclear trafficking of EDS1.
- ACX[AT1G06290,AT2G35690,AT4G16760,AT5G65110,SOTUB10G008540.1.1] (s_ACX_per_p) => ACX[AT1G06290,AT2G35690,AT4G16760,AT5G65110,SOTUB10G008540.1.1] (s_ACX_per_pa) in the peroxisome. rx00312, no gene assigned.
- HSFA1b[AT5G16820] (s_HSFA1b_cyt_p) => HSFA1b[AT5G16820] (s_HSFA1b_cyt_pa) in the cytoplasm. rx00747, no gene assigned. [...] HSF1 and HSF3 are the major heat-activated DNA-binding factors that recognize the conserved HSE sequences
- RAPTOR2[AT3G08850,AT5G01770] (s_RAPTOR2_cyt_pa) => RAPTOR2[AT3G08850,AT5G01770] (s_RAPTOR2_cyt_p) in the cytoplasm. rx00421, no gene assigned. Stress- and ABA-activated SnRK2s phosphorylate Raptor and inhibit TOR activity
- LST8[AT2G22040,AT3G18140] + RAPTOR2[AT3G08850,AT5G01770] + TOR[AT1G50030] => TORC1 in the cytoplasm. rx00420, no gene assigned. knowledge from previous experiments (that is how the raptor was named)
- RPS12C[AT2G32060] + VPg => RPS12C|VPg in the cytoplasm. rx00671, no gene assigned. To gain insights about the interaction between potyviral NIa and the host cell during infection, we constructed Tobacco etch virus (TEV, genus Potyvirus) infectious clones in which the VPg or the NIaPro domains of NIa were tagged with the affinity polypeptide Twin-Strep-tag and identified the host proteins targeted by the viral proteins by affinity purification followed by mass spectrometry analysis (AP-MS).
- OBE2[AT5G48160] + VPg => OBE2|VPg in the cytoplasm. rx00620, no gene assigned. The results (Table 1) showed that VPg proteins of PSbMV, LMV, and TuMV, but not TEV, interacted with products of At5g48160 and At3g07780 (named PVIP1 and PVIP2) and of PVIPp and PVIPnb.
- Chor => IsoChor in the chloroplast. rx00069, no gene assigned.
- MKK1[AT4G26070] (s_MKK1_cyt_p) => MKK1[AT4G26070] (s_MKK1_cyt_pa) in the cytoplasm. rx00424, no gene assigned. Furthermore, Ser46 on MKK1 and Thr83, Thr215, and Ser256 on MKK5 were phosphorylated by MKD1
- Chor => Prep in the chloroplast. rx00073, no gene assigned.
- Trp => IAM in the cytoplasm. rx00425, no gene assigned. Trp can also be oxidized to indole-3-acetamide (IAM) by the bacterial auxin biosynthesis enzyme iaaM Trp-2-monooxygenase.
- IAM => IAA in the cytoplasm. rx00418, no gene assigned. several other compounds including Indole-3-acetonitrile and Indole-3-acetamide have also been proposed as intermediates in auxin biosynthesis
- RBOH[AT1G09090,AT1G19230,AT1G64060,AT3G45810,AT4G11230,AT4G25090,AT5G07390,AT5G47910,AT5G51060,AT5G60010,SOTUB06G025550.1.1,SOTUB06G025580.1.1,SOTUB08G028720.1.1] (s_RBOH_ap_p) => RBOH[AT1G09090,AT1G19230,AT1G64060,AT3G45810,AT4G11230,AT4G25090,AT5G07390,AT5G47910,AT5G51060,AT5G60010,SOTUB06G025550.1.1,SOTUB06G025580.1.1,SOTUB08G028720.1.1] (s_RBOH_ap_pa) in the apoplast. rx00427, no gene assigned. Summary of In Vivo Phosphorylation at BIK1-Mediated Phosphorylation Sites of FLAG-RBOHD by LC-MS/MS Analysis
- CA => CA-CoA in the peroxisome. rx00533, no gene assigned.
- CA-CoA => 3H3PP-CoA in the peroxisome. rx00530, no gene assigned. we propose that AIM1 (AT4G29010) provides essential cinnamoyl-CoA hydratase activity for the β-oxidation pathway of BA synthesis
- 3H3PP-CoA => 3O3PP-CoA in the peroxisome. rx00534, no gene assigned.
- S-alkyl-thiohydroximate => Thiohydroximate in the cytoplasm. rx00429, no gene assigned. SUPERROOT1 (SUR1) is a C-S lyase that converts S-alkyl-thiohydroximate to thiohydroximate.
- ATG1A[AT3G61960] (s_ATG1A_cyt_pa) => ATG1A[AT3G61960] (s_ATG1A_cyt_p) in the cytoplasm. rx00547, no gene assigned. PMID 21258367, 29986898. mTORC1 inhibits Ulk1 activation by phosphorylating Ulk1 Ser 757
- O2 => ROS in the extracellular. rx00132, no gene assigned.
- e- => ROS in the chloroplast. rx00134, no gene assigned.
- ALA + ROS => MDA in the chloroplast. rx00014, no gene assigned. (E)nzymatic oxidation of ALA leads to JA synthesis, whereas its nonenzymatic oxidation by ROS generates MDA. [...] The oxidation of TFAs by ROS leads to the generation of many lipid oxidation products including MDA
- Geranylgeranyl-PP => ent-Copalyl-PP in the cytoplasm. rx00264, no gene assigned.
- ent-Copalyl-PP => ent-Kaurene in the cytoplasm. rx00265, no gene assigned.
- ent-Kaurene => ent-Kaurenoic acid in the cytoplasm. rx00266, no gene assigned.
- ent-Kaurenoic acid => GA12 in the cytoplasm. rx00267, no gene assigned.
- GA12 => GA9 in the cytoplasm. rx00268, no gene assigned.
- GA9 => GA in the cytoplasm. rx00270, no gene assigned.
- GA => GA8 in the cytoplasm. rx00273, no gene assigned.
- GA => GA34 in the cytoplasm. rx00274, no gene assigned.
- GA => GA-methylester in the cytoplasm. rx00301, no gene assigned.
- GA12 => GA20 in the cytoplasm. rx00269, no gene assigned.
- GA20 => GA in the cytoplasm. rx00271, no gene assigned.
- HMBDP => DMAPP in the cytoplasm. rx00321, no gene assigned.
- DMAPP + tRNA-adenine => prenyl-tRNA in the cytoplasm. rx00323, no gene assigned.
- prenyl-tRNA => cis-prenyl-tRNA in the cytoplasm. rx00328, no gene assigned.
- cis-prenyl-tRNA => cZ-ribotide in the cytoplasm. rx00329, no gene assigned.
- cZ-ribotide => cZ in the cytoplasm. rx00331, no gene assigned.
- UDP-Glc + cZ => cZ-glucosides in the cytoplasm. rx00336, no gene assigned. UGT76C1 and UGT76C2 recognized all cytokinins and glucosylated the hormones at the N7 and N9 positions. UGT85A1, UGT73C5, and UGT73C1 recognized trans-zeatin and dihydrozeatin, which have an available hydroxyl group for glucosylation and formed the O-glucosides.
- cZ => cZ-riboside in the cytoplasm. rx00646, no gene assigned. In the two-step pathway, cytokinin ribotides are successively converted to the their ribosides and free bases, by as yet unidentified enzymes.
- cZ-riboside => cZ-ribotide in the cytoplasm. rx00333, no gene assigned. ADK is in fact phosphorylating CK ribosides. [...] All of the CK ribosides analyzed (iPR, ZR, cZR, and dihydrozeatin riboside [DZR]) showed significant accumulation in both sADK and amiADK plants.
- cZ-ribotide => cZ-riboside in the cytoplasm. rx00652, no gene assigned. In the two-step pathway, cytokinin ribotides are successively converted to the their ribosides and free bases, by as yet unidentified enzymes.
- cZ-riboside => cZ in the cytoplasm. rx00332, no gene assigned.
- cZ => Ade in the cytoplasm. rx00334, no gene assigned. Cytokinin oxidases/dehydrogenases (CKX) catalyze the irreversible degradation of the cytokinins isopentenyladenine, zeatin, and their ribosides in a single enzymatic step by oxidative side chain cleavage.
- cZ => cZ-ribotide in the cytoplasm. rx00642, no gene assigned. PMID 23658065. In this study, we provide multiple lines of evidence to verify that the APRT (Adenine phosphoribosyltransferase) family proteins, particularly APT1, catalyze the conversion from CK bases to nucleotides, which functions in the opposite way to LONELY GUY (LOG) enzymes.
- DMAPP => iP-ribotide in the cytoplasm. rx00322, no gene assigned.
- iP-ribotide => iP-riboside in the cytoplasm. rx00647, no gene assigned. In the two-step pathway, cytokinin ribotides are successively converted to the their ribosides and free bases, by as yet unidentified enzymes.
- iP-riboside => iP-ribotide in the cytoplasm. rx00369, no gene assigned. ADK is in fact phosphorylating CK ribosides. [...] All of the CK ribosides analyzed (iPR, ZR, cZR, and dihydrozeatin riboside [DZR]) showed significant accumulation in both sADK and amiADK plants.
- iP-ribotide => tZ-ribotide in the cytoplasm. rx00376, no gene assigned. In this study, we demonstrated that the Arabidopsis CYP735A1 and CYP735A2 encode CK hydroxylases that catalyze tZ biosynthesis via the iPRMP-dependent pathway.
- tZ-ribotide => DZ-ribotide in the cytoplasm. rx00379, no gene assigned.
- DZ-ribotide => DZ-riboside in the cytoplasm. rx00651, no gene assigned. In the two-step pathway, cytokinin ribotides are successively converted to the their ribosides and free bases, by as yet unidentified enzymes.
- DZ-riboside => DZ-ribotide in the cytoplasm. rx00345, no gene assigned. ADK is in fact phosphorylating CK ribosides. [...] All of the CK ribosides analyzed (iPR, ZR, cZR, and dihydrozeatin riboside [DZR]) showed significant accumulation in both sADK and amiADK plants.
- DZ-ribotide => DZ in the cytoplasm. rx00343, no gene assigned.
- DZ => DZ-riboside in the cytoplasm. rx00645, no gene assigned. In the two-step pathway, cytokinin ribotides are successively converted to the their ribosides and free bases, by as yet unidentified enzymes.
- DZ-riboside => DZ in the cytoplasm. rx00344, no gene assigned.
- DZ + UDP-Glc => DZ-glucosides in the cytoplasm. rx00348, no gene assigned. UGT76C1 and UGT76C2 recognized all cytokinins and glucosylated the hormones at the N7 and N9 positions. UGT85A1, UGT73C5, and UGT73C1 recognized trans-zeatin and dihydrozeatin, which have an available hydroxyl group for glucosylation and formed the O-glucosides.
- DZ => DZ-ribotide in the cytoplasm. rx00342, no gene assigned. In this study, we provide multiple lines of evidence to verify that the APRT (Adenine phosphoribosyltransferase) family proteins, particularly APT1, catalyze the conversion from CK bases to nucleotides, which functions in the opposite way to LONELY GUY (LOG) enzymes.
- tZ-ribotide => tZ-riboside in the cytoplasm. rx00648, no gene assigned. In the two-step pathway, cytokinin ribotides are successively converted to the their ribosides and free bases, by as yet unidentified enzymes.
- tZ-riboside => tZ-ribotide in the cytoplasm. rx00357, no gene assigned. ADK is in fact phosphorylating CK ribosides. [...] All of the CK ribosides analyzed (iPR, ZR, cZR, and dihydrozeatin riboside [DZR]) showed significant accumulation in both sADK and amiADK plants.
- tZ-ribotide => tZ in the cytoplasm. rx00355, no gene assigned.
- UDP-Glc + tZ => tZ-glucoside in the cytoplasm. rx00360, no gene assigned. UGT76C1 and UGT76C2 recognized all cytokinins and glucosylated the hormones at the N7 and N9 positions. UGT85A1, UGT73C5, and UGT73C1 recognized trans-zeatin and dihydrozeatin, which have an available hydroxyl group for glucosylation and formed the O-glucosides.
- tZ => tZ-riboside in the cytoplasm. rx00644, no gene assigned. In the two-step pathway, cytokinin ribotides are successively converted to the their ribosides and free bases, by as yet unidentified enzymes.
- tZ-riboside => tZ in the cytoplasm. rx00356, no gene assigned.
- tZ => tZ-ribotide in the cytoplasm. rx00354, no gene assigned. In this study, we provide multiple lines of evidence to verify that the APRT (Adenine phosphoribosyltransferase) family proteins, particularly APT1, catalyze the conversion from CK bases to nucleotides, which functions in the opposite way to LONELY GUY (LOG) enzymes.
- tZ => Ade in the cytoplasm. rx00358, no gene assigned. Cytokinin oxidases/dehydrogenases (CKX) catalyze the irreversible degradation of the cytokinins isopentenyladenine, zeatin, and their ribosides in a single enzymatic step by oxidative side chain cleavage.
- iP-ribotide => iP in the cytoplasm. rx00367, no gene assigned.
- iP + UDP-Glc => iP-glucosides in the cytoplasm. rx00372, no gene assigned. UGT76C1 and UGT76C2 recognized all cytokinins and glucosylated the hormones at the N7 and N9 positions. UGT85A1, UGT73C5, and UGT73C1 recognized trans-zeatin and dihydrozeatin, which have an available hydroxyl group for glucosylation and formed the O-glucosides.
- iP => iP-riboside in the cytoplasm. rx00643, no gene assigned. In the two-step pathway, cytokinin ribotides are successively converted to the their ribosides and free bases, by as yet unidentified enzymes.
- iP-riboside => iP in the cytoplasm. rx00368, no gene assigned.
- iP => iP-ribotide in the cytoplasm. rx00366, no gene assigned. In this study, we provide multiple lines of evidence to verify that the APRT (Adenine phosphoribosyltransferase) family proteins, particularly APT1, catalyze the conversion from CK bases to nucleotides, which functions in the opposite way to LONELY GUY (LOG) enzymes.
- iP => Ade in the cytoplasm. rx00370, no gene assigned. Cytokinin oxidases/dehydrogenases (CKX) catalyze the irreversible degradation of the cytokinins isopentenyladenine, zeatin, and their ribosides in a single enzymatic step by oxidative side chain cleavage.
- D14[AT3G03990] (s_D14_cyt_p) => D14[AT3G03990] (s_D14_cyt_pa) in the cytoplasm. rx00903, no gene assigned. These results demonstrate that MeCLA, but not CL or CLA, can directly interact with AtD14 protein and induce the conformational change of the protein structure to transmit a signal as does GR24.
- TIR1[AT3G62980] (s_TIR1_nuc_p) => TIR1[AT3G62980] (s_TIR1_nuc_pa) in the nucleus. rx00462, no gene assigned.
- Thr => Ile in the cytoplasm. rx00020, no gene assigned.
- Ile + JA => JA-Ile in the cytoplasm. rx00041, no gene assigned.
- JA-Ile => 12-OH-JA-Ile in the cytoplasm. rx00042, no gene assigned.
- 12-OH-JA-Ile => 12-OH-JA in the cytoplasm. rx00757, no gene assigned. IAR3 can also generate TA [tuberonic acid] by cleaving 12OH-JA-Ile
- phospholipids => ALA in the chloroplast. rx00693, no gene assigned. PMID 11595796. We show that the DAD1 gene encodes a particular phospholipase A1 (PLA1) lipolytic enzyme that catalyzes the initial step of JA biosynthesis.
- ALA => 13-HPOT in the chloroplast. rx00026, no gene assigned.
- 13-HPOT => 12,13-EOT in the chloroplast. rx00029, no gene assigned.
- 12,13-EOT => OPDA in the chloroplast. rx00030, no gene assigned.
- Growth (s_Growth_cyt_pr) => Growth (s_Growth_cyt_pra) in the cytoplasm. rx00548, no gene assigned. PMID 29986898. Extensive research has demonstrated that TOR acts as a master regulator to sense and transduce nutrient, energy, hormone, growth factor and stress inputs into metabolic and biological processes that fuel cellular, tissue and organismal growth.
- OPDA => OPC8 in the peroxisome. rx00033, no gene assigned.
- OPC8 => OPC8-CoA in the peroxisome. rx00034, no gene assigned.
- OPC8-CoA => OPC6-CoA in the peroxisome. rx00035, no gene assigned.
- OPC6-CoA => OPC4-CoA in the peroxisome. rx00036, no gene assigned.
- OPC4-CoA => JA-CoA in the peroxisome. rx00037, no gene assigned.
- JA-CoA => JA in the peroxisome. rx00038, no gene assigned.
- potyvirus + TNL => R-gene|potyvirus in the cytoplasm. rx00107, no gene assigned.
- RBX[AT3G42830,AT5G20570] + CUL[AT1G02980,AT1G43140,AT4G02570] + ASK[AT1G06390,AT1G75950,AT5G42190] => SCF in the cytoplasm. rx00110, no gene assigned.
- ETP[AT3G18910,AT3G18980] + SCF => ETP|SCF in the cytoplasm. rx00011, no gene assigned.
- RANGAP[AT3G63130] + Rx => RANGAP|Rx in the cytoplasm. rx00057, no gene assigned.
- WRKY8[AT5G46350] (s_WRKY8_nuc_p) => WRKY8[AT5G46350] (s_WRKY8_nuc_pa) in the nucleus. rx00180, no gene assigned.
- PP2C[AT3G11410,SOLTU.DM.03G012480.1,SOLTU.DM.06G031720.1,SOTUB03G021270.1.1,SOTUB06G032210.1.1] (s_PP2C_cyt_pa) => PP2C[AT3G11410,SOLTU.DM.03G012480.1,SOLTU.DM.06G031720.1,SOTUB03G021270.1.1,SOTUB06G032210.1.1] (s_PP2C_cyt_p) in the cytoplasm. rx00475, no gene assigned.
- WRKY28[AT4G18170] (s_WRKY28_nuc_p) => WRKY28[AT4G18170] (s_WRKY28_nuc_pa) in the nucleus. rx00181, no gene assigned.
- SNRK2[AT1G10940,AT1G78290,AT4G33950,SOTUB02G032470.1.1] (s_SNRK2_cyt_pa) => SNRK2[AT1G10940,AT1G78290,AT4G33950,SOTUB02G032470.1.1] (s_SNRK2_cyt_p) in the cytoplasm. rx00476, no gene assigned.
- WRKY48[AT5G49520] (s_WRKY48_nuc_p) => WRKY48[AT5G49520] (s_WRKY48_nuc_pa) in the nucleus. rx00182, no gene assigned.
- CBP60G[AT5G26920] (s_CBP60G_nuc_p) => CBP60G[AT5G26920] (s_CBP60G_nuc_pa) in the nucleus. rx00183, no gene assigned.
- CAMTA3[AT2G22300,SOTUB04G020530.1.1] (s_CAMTA3_cyt_p) => CAMTA3[AT2G22300,SOTUB04G020530.1.1] (s_CAMTA3_cyt_pa) in the cytoplasm. rx00184, no gene assigned.
- RANGAP[AT3G63130] + GPAphid2 => GPAphid2|RANGAP in the cytoplasm. rx00059, no gene assigned.
- EIN3(like)[AT2G27050,AT3G20770] (s_EIN3like_nuc_p) => EIN3(like)[AT2G27050,AT3G20770] (s_EIN3like_nuc_pa) in the nucleus. rx00235, no gene assigned.
- EIN3(like)[AT2G27050,AT3G20770] + JAZ[AT1G17380,AT1G19180,AT1G30135,AT1G48500,AT1G70700,AT1G72450,AT1G74950,AT2G34600,AT3G17860,AT3G43440,AT5G13220,AT5G20900] => EIN3(like)|JAZ in the nucleus. rx00018, no gene assigned.
- GBF4[AT1G03970] (s_GBF4_nuc_p) => GBF4[AT1G03970] (s_GBF4_nuc_pa) in the nucleus. rx00477, no gene assigned.
- BIK1[AT2G39660] (s_BIK1_cyt_p) => BIK1[AT2G39660] (s_BIK1_cyt_pa) in the cytoplasm. rx00238, no gene assigned.
- RBOH[AT1G09090,AT1G19230,AT1G64060,AT3G45810,AT4G11230,AT4G25090,AT5G07390,AT5G47910,AT5G51060,AT5G60010,SOTUB06G025550.1.1,SOTUB06G025580.1.1,SOTUB08G028720.1.1] (s_RBOH_ap_p) => RBOH[AT1G09090,AT1G19230,AT1G64060,AT3G45810,AT4G11230,AT4G25090,AT5G07390,AT5G47910,AT5G51060,AT5G60010,SOTUB06G025550.1.1,SOTUB06G025580.1.1,SOTUB08G028720.1.1] (s_RBOH_ap_pa) in the apoplast. rx00239, no gene assigned.
- MYB33,44,65[AT3G11440,AT5G06100,AT5G67300,SOTUB06G030530.1.1] (s_MYB334465_cyt_p) => MYB33,44,65[AT3G11440,AT5G06100,AT5G67300,SOTUB06G030530.1.1] (s_MYB334465_cyt_pa) in the cytoplasm. rx00243, no gene assigned.
- AHP[AT1G03430,AT1G80100,AT3G16360,AT3G21510,AT3G29350,AT5G39340] (s_AHP_cyt_p) => AHP[AT1G03430,AT1G80100,AT3G16360,AT3G21510,AT3G29350,AT5G39340] (s_AHP_cyt_pa) in the cytoplasm. rx00389, no gene assigned.
- ARR-A[AT1G10470,AT1G19050,AT1G59940,AT1G74890,AT2G40670,AT2G41310,AT3G48100,AT3G56380,AT3G57040,AT5G62920] (s_ARRA_nuc_p) => ARR-A[AT1G10470,AT1G19050,AT1G59940,AT1G74890,AT2G40670,AT2G41310,AT3G48100,AT3G56380,AT3G57040,AT5G62920] (s_ARRA_nuc_pa) in the nucleus. rx00392, no gene assigned.
- WD/bHLH/MYB (s_WDbHLHMYB_nuc_ca) => WD/bHLH/MYB (s_WDbHLHMYB_nuc_c) in the nucleus. rx00062, no gene assigned.
- HC-Pro + PBE1[AT1G13060] => HC-Pro|PBE1 in the cytoplasm. rx00213, no gene assigned.
- ERF105[AT5G51190] (s_ERF105_cyt_p) => ERF105[AT5G51190] (s_ERF105_cyt_pa) in the cytoplasm. rx00146, no gene assigned.
- Glu => P5C in the cytoplasm. rx00706, no gene assigned. The first and committed step in proline synthesis from glutamate is catalyzed by δ1‐pyrroline‐5‐carboxylate synthetase
- P5C => Proline accumulation in the cytoplasm. rx00707, no gene assigned. [...] proline is synthesized from ornithine, which is converted to P5C by a pyridoxal-dependent ornithine-δ-aminotransferase in mitochondria (da Rocha et al., 2012). By contrast, under osmotic stress conditions and/or nitrogen starvation, P5C is produced from glutamate by a bifunctional P5C synthetase (Székely et al., 2008; Turchetto-Zolet et al., 2009). The two pathways share the last reaction, in which L-P5C is reduced to proline by P5C reductase (P5CR; EC 1.5.1.2).